One subsystem of KBase model GCF_000299455.1, a genome-scale metabolic model of Escherichia coli O104:H4 str. 2011C-3493: 61 reactions and 40 genes.
The model file names no subsystems; reactions are grouped by the subsystem or pathway that their identifiers have in BiGG, VMH, KEGG or MetaCyc, so a group may be only a fragment of its pathway.

1. ATP:CMP phosphotransferase, EC 2.7.4.14, 2.7.4.25
   ATP + CMP + H+ ⇌ ADP + CDP  (cytosol)
   Genes: O3K_16800

2. 2'-Deoxycytidine diphosphate:oxidized-thioredoxin 2'-oxidoreductase, EC 1.17.4.1
   CDP + trdrd → H2O + dCDP + trdox  (cytosol)
   Genes: O3K_08305 or (O3K_06180 and O3K_06175 and O3K_06170) or O3K_08310

3. ATP:dCDP phosphotransferase, EC 2.7.4.6
   ATP + dCDP ⇌ ADP + dCTP  (cytosol)
   Genes: O3K_06825

4. dCTP:cytidine 5'-phosphotransferase, EC 2.7.1.48
   dCTP + Cytidine ⇌ CMP + H+ + dCDP  (cytosol)
   Genes: O3K_09095

5. ATP:dCMP phosphotransferase, EC 2.7.4.14, 2.7.4.25
   ATP + H+ + dCMP ⇌ ADP + dCDP  (cytosol)
   Genes: O3K_16800

6. dCTP:uridine 5'-phosphotransferase, EC 2.7.1.48
   Uridine + dCTP ⇌ H+ + UMP + dCDP  (cytosol)
   Genes: O3K_09095

7. dATP:uridine 5'-phosphotransferase, EC 2.7.1.48
   dATP + Uridine ⇌ H+ + UMP + dADP  (cytosol)
   Genes: O3K_09095

8. UDP-glucose glucophosphohydrolase, EC 3.6.1.45, 3.6.1.8, 3.6.1.9
   H2O + UDP-glucose ⇌ 2 H+ + Glucose-1-phosphate + UMP  (cytosol)
   Genes: O3K_19090

9. dTTP:uridine 5'-phosphotransferase, EC 2.7.1.48
   Uridine + TTP ⇌ H+ + UMP + dTDP  (cytosol)
   Genes: O3K_09095

10. Uridine 5'-monophosphate phosphohydrolase, EC 3.1.3.5
   H2O + UMP → Phosphate + Uridine  (cytosol)
   Genes: O3K_19090

11. UTP:uridine 5'-phosphotransferase, EC 2.7.1.48
   UTP + Uridine ⇌ UDP + H+ + UMP  (cytosol)
   Genes: O3K_09095

12. dGTP:uridine 5'-phosphotransferase, EC 2.7.1.48
   dGTP + Uridine ⇌ H+ + UMP + dGDP  (cytosol)
   Genes: O3K_09095

13. GTP:uridine 5'-phosphotransferase, EC 2.7.1.48
   GTP + Uridine ⇌ GDP + H+ + UMP  (cytosol)
   Genes: O3K_09095

14. ATP:uridine 5'-phosphotransferase, EC 2.7.1.48
   ATP + Uridine ⇌ ADP + H+ + UMP  (cytosol)
   Genes: O3K_09095

15. dUTP:uridine 5'-phosphotransferase, EC 2.7.1.48
   Uridine + dUTP ⇌ H+ + UMP + dUDP  (cytosol)
   Genes: O3K_09095

16. ITP:uridine 5'-phosphotransferase, EC 2.7.1.48
   ITP + Uridine ⇌ H+ + IDP + UMP  (cytosol)
   Genes: O3K_09095

17. ITP:cytidine 5'-phosphotransferase, EC 2.7.1.48
   ITP + Cytidine ⇌ CMP + H+ + IDP  (cytosol)
   Genes: O3K_16800

18. dUTP:cytidine 5'-phosphotransferase, EC 2.7.1.48
   dUTP + Cytidine ⇌ CMP + H+ + dUDP  (cytosol)
   Genes: O3K_09095

19. ATP:dUDP phosphotransferase, EC 2.7.4.6
   ATP + dUDP ⇌ ADP + dUTP  (cytosol)
   Genes: O3K_06825

20. dUTP nucleotidohydrolase, EC 3.6.1.19, 3.6.1.23
   H2O + dUTP → PPi + 2 H+ + dUMP  (cytosol)
   Genes: O3K_00640

21. ATP:deoxyuridine 5'-phosphotransferase, EC 2.7.1.21
   ATP + Deoxyuridine ⇌ ADP + H+ + dUMP  (cytosol)
   Genes: O3K_14460

22. 2'-Deoxyuridine 5'-monophosphate phosphohydrolase, EC 3.1.3.5
   H2O + dUMP → Phosphate + Deoxyuridine  (cytosol)
   Genes: O3K_19090 or O3K_05810

23. deoxyuridine:orthophosphate 2-deoxy-D-ribosyltransferase, EC 2.4.2.1, 2.4.2.23, 2.4.2.3
   Phosphate + Deoxyuridine ⇌ Uracil + deoxyribose-1-phosphate  (cytosol)
   Genes: O3K_21625

24. uracil hydro-lyase (adding D-ribose 5-phosphate;pseudouridine-5'-phosphate-forming), EC 3.2.-.-, 4.2.1.70
   Uracil + ribose-5-phosphate → H2O + Pseudouridine 5'-phosphate  (cytosol)
   Genes: (O3K_03100 and O3K_07905) or (O3K_14885 and O3K_08525 and O3K_15130 and O3K_14010 and O3K_21265 and O3K_06450)

25. UMP:diphosphate phospho-alpha-D-ribosyltransferase, EC 2.4.2.9
   Uracil + PRPP → PPi + H+ + UMP  (cytosol)
   Genes: O3K_06930

26. Uridine:phosphate alpha-D-ribosyltransferase, EC 2.4.2.2, 2.4.2.3
   Phosphate + Uridine ⇌ Uracil + Ribose 1-phosphate  (cytosol)
   Genes: O3K_24700

27. thymidine:phosphate deoxy-alpha-D-ribosyltransferase, EC 2.4.2.2, 2.4.2.4
   Phosphate + Thymidine ⇌ Thymine + deoxyribose-1-phosphate  (cytosol)
   Genes: O3K_21635

28. 5,10-Methylenetetrahydrofolate:dUMP C-methyltransferase, EC 2.1.1.45
   5-10-Methylenetetrahydrofolate + dUMP → dTMP + Dihydrofolate  (cytosol)
   Genes: O3K_05375

29. Thymidylate 5'-phosphohydrolase, EC 3.1.3.35, 3.1.3.5
   H2O + dTMP → Phosphate + Thymidine  (cytosol)
   Genes: O3K_19090

30. ATP:thymidine 5'-phosphotransferase, EC 2.7.1.21
   ATP + Thymidine ⇌ ADP + H+ + dTMP  (cytosol)
   Genes: O3K_14460

31. ATP:dTMP phosphotransferase, EC 2.7.4.12, 2.7.4.13, 2.7.4.9
   ATP + H+ + dTMP ⇌ ADP + dTDP  (cytosol)
   Genes: O3K_15070

32. dTTP:cytidine 5'-phosphotransferase, EC 2.7.1.48
   TTP + Cytidine ⇌ CMP + H+ + dTDP  (cytosol)
   Genes: O3K_09095

33. ATP:dTDP phosphotransferase, EC 2.7.4.6
   ATP + dTDP ⇌ ADP + TTP  (cytosol)
   Genes: O3K_06825

34. dGTP:cytidine 5'-phosphotransferase, EC 2.7.1.48
   dGTP + Cytidine ⇌ CMP + H+ + dGDP  (cytosol)
   Genes: O3K_09095

35. dATP:cytidine 5'-phosphotransferase, EC 2.7.1.48
   dATP + Cytidine ⇌ CMP + H+ + dADP  (cytosol)
   Genes: O3K_09095

36. dCTP aminohydrolase, EC 3.5.4.13
   H2O + H+ + dCTP → NH3 + dUTP  (cytosol)
   Genes: O3K_09100

37. NADPH:oxidized-thioredoxin oxidoreductase, EC 1.6.4.5, 1.8.1.9
   NADPH + H+ + trdox ⇌ NADP + trdrd  (cytosol)
   Genes: O3K_16910

38. 2'-Deoxyuridine 5'-triphosphate:oxydized-thioredoxin 2'-oxidoreductase, EC 1.17.4.2
   CTP + trdrd → H2O + dCTP + trdox  (cytosol)
   Genes: O3K_22450

39. 2'-Deoxyuridine 5'-triphosphate:oxydized-thioredoxin 2'-oxidoreductase, EC 1.17.4.2
   UTP + trdrd → H2O + dUTP + trdox  (cytosol)
   Genes: O3K_22450

40. 2'-Deoxyuridine 5'-diphosphate:oxidized-thioredoxin 2'-oxidoreductase, EC 1.17.4.1
   UDP + trdrd → H2O + dUDP + trdox  (cytosol)
   Genes: O3K_08305 or (O3K_06180 and O3K_06175 and O3K_06170) or O3K_08310

41. ATP:CDP phosphotransferase, EC 2.7.4.6
   ATP + CDP ⇌ ADP + CTP  (cytosol)
   Genes: O3K_06825

42. UTP:ammonia ligase(ADP-forming), EC 6.3.4.2
   ATP + NH3 + UTP ⇌ ADP + Phosphate + CTP + 2 H+  (cytosol)
   Genes: O3K_05610

43. CTP aminohydrolase, EC 3.5.4.13
   H2O + CTP + H+ → NH3 + UTP  (cytosol)
   Genes: O3K_09100

44. UTP:L-glutamine amido-ligase (ADP-forming), EC 6.3.4.2
   H2O + ATP + L-Glutamine + UTP → ADP + Phosphate + L-Glutamate + CTP + 2 H+  (cytosol)
   Genes: O3K_05610

45. UTP:cytidine 5'-phosphotransferase, EC 2.7.1.48
   UTP + Cytidine ⇌ UDP + CMP + H+  (cytosol)
   Genes: O3K_09095

46. ATP:UDP phosphotransferase, EC 2.7.4.6
   ATP + UDP ⇌ ADP + UTP  (cytosol)
   Genes: O3K_06825

47. 2'-Deoxycytidine 5'-monophosphate phosphohydrolase, EC 3.1.3.-, 3.1.3.5
   H2O + dCMP → Phosphate + Deoxycytidine  (cytosol)
   Genes: O3K_19090

48. Deoxycytidine aminohydrolase, EC 3.5.4.14, 3.5.4.5
   H2O + H+ + Deoxycytidine → NH3 + Deoxyuridine  (cytosol)
   Genes: O3K_08730

49. Cytosine aminohydrolase, EC 3.5.4.1
   H2O + H+ + Cytosine → NH3 + Uracil  (cytosol)
   Genes: O3K_19790

50. Orotidine-5'-phosphate:diphosphate phospho-alpha-D-ribosyl-transferase, EC 2.4.2.10
   PRPP + Orotate → PPi + H+ + Orotidylic acid  (cytosol)
   Genes: O3K_00630

51. orotidine-5'-phosphate carboxy-lyase (UMP-forming), EC 4.1.1.23
   H+ + Orotidylic acid → CO2 + UMP  (cytosol)
   Genes: O3K_13935

52. (S)-Dihydroorotate amidohydrolase, EC 3.5.2.3
   H2O + S-Dihydroorotate ⇌ H+ + N-Carbamoyl-L-aspartate  (cytosol)
   Genes: O3K_15250

53. 2',3'-Cyclic CMP 3'-nucleotidohydrolase, EC 3.1.4.16
   H2O + 2',3'-Cyclic CMP → H+ + 3'-CMP  (cytosol)
   Genes: O3K_22565

54. Cytidine-5'-monophosphate phosphohydrolase, EC 3.1.3.5, 3.1.3.91
   H2O + CMP → Phosphate + Cytidine  (cytosol)
   Genes: O3K_19090

55. GTP:cytidine 5'-phosphotransferase, EC 2.7.1.-, 2.7.1.48
   GTP + Cytidine ⇌ GDP + CMP + H+  (cytosol)
   Genes: O3K_09095

56. ATP:cytidine 5'-phosphotransferase, EC 2.7.1.-, 2.7.1.213, 2.7.1.48
   ATP + Cytidine ⇌ ADP + CMP + H+  (cytosol)
   Genes: O3K_09095

57. Cytidine aminohydrolase, EC 3.5.4.5
   H2O + H+ + Cytidine → NH3 + Uridine  (cytosol)
   Genes: O3K_08730

58. 2',3'-Cyclic UMP 3'-nucleotidohydrolase, EC 3.1.4.16
   H2O + 2',3'-Cyclic UMP → H+ + 3'-UMP  (cytosol)
   Genes: O3K_22565

59. 5-Methylcytosine aminohydrolase, EC 3.5.4.1
   H2O + H+ + 5-Methylcytosine → NH3 + Thymine  (cytosol)
   Genes: O3K_19790

60. hydrogen-carbonate:L-glutamine amido-ligase (ADP-forming, carbamate-phosphorylating), EC 6.3.5.5
   H2O + 2 ATP + L-Glutamine + H2CO3 → 2 ADP + Phosphate + L-Glutamate + 2 H+ + Carbamoylphosphate  (cytosol)
   Genes: O3K_21380 and O3K_21385

61. Carbamoyl-phosphate:L-aspartate carbamoyltransferase, EC 2.1.3.2
   L-Aspartate + Carbamoylphosphate → Phosphate + H+ + N-Carbamoyl-L-aspartate  (cytosol)
   Genes: O3K_22410 or O3K_22415

Genes: O3K_16800, O3K_06825, O3K_09095, O3K_19090, O3K_22450, O3K_13935, O3K_19790, O3K_00630, O3K_15250, O3K_22565, O3K_21635, O3K_14460, O3K_03100, O3K_07905, O3K_14885, O3K_08525, O3K_15130, O3K_14010, O3K_21265, O3K_06450, O3K_06930, O3K_05610, O3K_22410, O3K_22415, O3K_09100, O3K_21380, O3K_21385, O3K_24700, O3K_08730, O3K_08305, O3K_06180, O3K_06175, O3K_06170, O3K_08310, O3K_05810, O3K_21625, O3K_00640, O3K_15070, O3K_16910, O3K_05375

Subsystem: Pyrimidine metabolism